AGORA2 Escherichia coli KTE171: Fatty acid synthesis
Organism: Escherichia coli KTE171
132 reactions and 11 genes.

- 10-methyl-trans-undec-2-enoyl-ACP + H+ + NADH -> 10-methyl-undecanoyl-ACP + NAD+ in the cytosol. 10-methyl-trans-undec-2-enoyl-ACPNAD+ oxidoreductase (A-specific) (EC 1.3.1.9), encoded by A31Q_RS13395. MetaNetX MNXR27722.
- 10-methyl-undecanoyl-ACP + H+ + Malonyl-[acyl-carrier protein] -> 12-methyl-3-oxo-tridecanoyl-ACP + acyl carrier protein + CO2 in the cytosol. 10-methyl-undecanoyl-ACPmalonyl-[acyl-carrier-protein] C-acyltransferase (decarboxylating) (EC 2.3.1.41), encoded by A31Q_RS14530 and A31Q_RS14550. MetaNetX MNXR47572.
- 12-methyl-3-oxo-tridecanoyl-ACP + H+ + NADPH <-> 12-methyl-3-hydroxy-tridecanoyl-ACP + NADP+ in the cytosol. 12-methyl-3-oxo-tridecanoyl-ACPNADP+ oxidoreductase (EC 1.1.1.100), encoded by A31Q_RS14540. MetaNetX MNXR27700.
- acyl carrier protein + CO2 + H2O + Myristoyl-ACP (n-C14:0ACP) + 2 NADP+ -> Dodecanoyl-ACP (n-C12:0ACP) + 3 H+ + Malonyl-[acyl-carrier protein] + 2 NADPH in the cytosol. Fatty-acyl-ACP synthase (n-C14:0ACP), reversed, no gene assigned. MetaNetX MNXR55397.
- Dodecanoyl-ACP (n-C12:0ACP) + H+ + Malonyl-[acyl-carrier protein] -> 3-Oxotetradecanoyl-[acyl-carrier protein] + acyl carrier protein + CO2 in the cytosol. 3-oxoacyl-[acyl-carrier-protein] synthase (n-C14:0) (EC 2.3.1.41), encoded by (A31Q_RS14550 and A31Q_RS14530) or A31Q_RS07855. MetaNetX MNXR81382.
- 3-Oxotetradecanoyl-[acyl-carrier protein] + H+ + NADPH <-> (R)-3-Hydroxytetradecanoyl-[acyl-carrier protein] + NADP+ in the cytosol. 3-oxoacyl-[acyl-carrier-protein] reductase (n-C14:0) (EC 1.1.1.100), encoded by A31Q_RS14540. MetaNetX MNXR68185.
- (R)-3-Hydroxytetradecanoyl-[acyl-carrier protein] -> H2O + trans-Tetradec-2-enoyl-[acyl-carrier protein] in the cytosol. 3-hydroxyacyl-[acyl-carrier-protein] dehydratase (n-C14:0) (EC 4.2.1.59), no gene assigned. MetaNetX MNXR68170.
- H+ + NADH + trans-Tetradec-2-enoyl-[acyl-carrier protein] -> Myristoyl-ACP (n-C14:0ACP) + NAD+ in the cytosol. enoyl-[acyl-carrier-protein] reductase (NADH) (n-C14:0) (EC 1.3.1.9), encoded by A31Q_RS13395. MetaNetX MNXR68773.
- H+ + Malonyl-[acyl-carrier protein] + Myristoyl-ACP (n-C14:0ACP) -> 3-Oxohexadecanoyl-[acyl-carrier protein] + acyl carrier protein + CO2 in the cytosol. 3-oxoacyl-[acyl-carrier-protein] synthase (n-C16:0) (EC 2.3.1.41), encoded by (A31Q_RS14530 and A31Q_RS14550) or A31Q_RS07855. MetaNetX MNXR81383.
- 3-Oxohexadecanoyl-[acyl-carrier protein] + H+ + NADPH <-> R-3-hydroxypalmitoyl-[acyl-carrier protein] + NADP+ in the cytosol. 3-oxoacyl-[acyl-carrier-protein] reductase (n-C16:0) (EC 1.1.1.100), encoded by A31Q_RS14540. MetaNetX MNXR68186.
- R-3-hydroxypalmitoyl-[acyl-carrier protein] -> H2O + trans-Hexadec-2-enoyl-[acyl-carrier protein] in the cytosol. 3-hydroxyacyl-[acyl-carrier-protein] dehydratase (n-C16:0) (EC 4.2.1.59), no gene assigned. MetaNetX MNXR68172.
- H+ + NADH + trans-Hexadec-2-enoyl-[acyl-carrier protein] -> NAD+ + Palmitoyl-ACP (n-C16:0ACP) in the cytosol. enoyl-[acyl-carrier-protein] reductase (NADH) (n-C16:0) (EC 1.3.1.9), encoded by A31Q_RS13395. MetaNetX MNXR74372.
- H+ + Malonyl-[acyl-carrier protein] + Palmitoyl-ACP (n-C16:0ACP) -> 3-Oxooctadecanoyl-[acyl-carrier protein] + acyl carrier protein + CO2 in the cytosol. 3-oxoacyl-[acyl-carrier-protein] synthase (n-C18:0) (EC 2.3.1.41), encoded by A31Q_RS14550 and A31Q_RS14530. MetaNetX MNXR79893.
- 3-Oxooctadecanoyl-[acyl-carrier protein] + H+ + NADPH <-> (R)-3-Hydroxyoctadecanoyl-[acyl-carrier protein] + NADP+ in the cytosol. 3-oxoacyl-[acyl-carrier-protein] reductase (n-C18:0) (EC 1.1.1.100), encoded by A31Q_RS14540. MetaNetX MNXR27735.
- (R)-3-Hydroxyoctadecanoyl-[acyl-carrier protein] -> H2O + trans-octadec-2-enoyl-[acyl-carrier protein] in the cytosol. 3-hydroxyacyl-[acyl-carrier-protein] dehydratase (n-C18:0) (EC 4.2.1.59), no gene assigned. MetaNetX MNXR27736.
- H+ + NADH + trans-octadec-2-enoyl-[acyl-carrier protein] -> NAD+ + Octadecanoyl-ACP (n-C18:0ACP) in the cytosol. enoyl-[acyl-carrier-protein] reductase (NADH) (n-C18:0) (EC 1.3.1.9), encoded by A31Q_RS13395. MetaNetX MNXR27738.
- H+ + Malonyl-[acyl-carrier protein] + Octanoyl-ACP (n-C8:0ACP) -> 3-Oxodecanoyl-[acyl-carrier protein] + acyl carrier protein + CO2 in the cytosol. 3-oxoacyl-[acyl-carrier-protein] synthase (n-C10:0) (EC 2.3.1.41), encoded by (A31Q_RS14550 and A31Q_RS14530) or A31Q_RS07855. MetaNetX MNXR81380.
- 3-Oxodecanoyl-[acyl-carrier protein] + H+ + NADPH <-> (R)-3-Hydroxydecanoyl-[acyl-carrier protein] + NADP+ in the cytosol. 3-oxoacyl-[acyl-carrier-protein] reductase (n-C10:0) (EC 1.1.1.100), encoded by A31Q_RS14540. MetaNetX MNXR68183.
- (R)-3-Hydroxydecanoyl-[acyl-carrier protein] -> H2O + trans-Dec-2-enoyl-[acyl-carrier protein] in the cytosol. 3-hydroxyacyl-[acyl-carrier-protein] dehydratase (n-C10:0) (EC 4.2.1.59), no gene assigned. MetaNetX MNXR68167.
- H+ + NADH + trans-Dec-2-enoyl-[acyl-carrier protein] -> Decanoyl-ACP (n-C10:0ACP) + NAD+ in the cytosol. enoyl-[acyl-carrier-protein] reductase (NADH) (n-C10:0) (EC 1.3.1.9), encoded by A31Q_RS13395. MetaNetX MNXR68768.
- Decanoyl-ACP (n-C10:0ACP) + H+ + Malonyl-[acyl-carrier protein] -> 3-Oxododecanoyl-[acyl-carrier protein] + acyl carrier protein + CO2 in the cytosol. 3-oxoacyl-[acyl-carrier-protein] synthase (n-C12:0) (EC 2.3.1.41), encoded by (A31Q_RS14530 and A31Q_RS14550) or A31Q_RS07855. MetaNetX MNXR81381.
- 3-Oxododecanoyl-[acyl-carrier protein] + H+ + NADPH <-> (R)-3-Hydroxydodecanoyl-[acyl-carrier protein] + NADP+ in the cytosol. 3-oxoacyl-[acyl-carrier-protein] reductase (n-C12:0) (EC 1.1.1.100), encoded by A31Q_RS14540. MetaNetX MNXR68184.
- (R)-3-Hydroxydodecanoyl-[acyl-carrier protein] -> H2O + trans-Dodec-2-enoyl-[acyl-carrier protein] in the cytosol. 3-hydroxyacyl-[acyl-carrier-protein] dehydratase (n-C12:0) (EC 4.2.1.59), no gene assigned. MetaNetX MNXR68168.
- H+ + NADH + trans-Dodec-2-enoyl-[acyl-carrier protein] -> Dodecanoyl-ACP (n-C12:0ACP) + NAD+ in the cytosol. enoyl-[acyl-carrier-protein] reductase (NADH) (n-C12:0) (EC 1.3.1.9), encoded by A31Q_RS13395. MetaNetX MNXR68770.
- 10-methyl-dodecanoyl-ACP + H+ + Malonyl-[acyl-carrier protein] -> 12-methyl-3-oxo-tetra-decanoyl-ACP + acyl carrier protein + CO2 in the cytosol. 10-methyl-dodecanoyl-ACPmalonyl-[acyl-carrier-protein] C-acyltransferase (decarboxylating) (EC 2.3.1.41), encoded by A31Q_RS14550 and A31Q_RS14530. MetaNetX MNXR47558.
- 12-methyl-3-oxo-tetra-decanoyl-ACP + H+ + NADPH <-> 12-methyl-3-hydroxy-tetra-decanoyl-ACP + NADP+ in the cytosol. 12-methyl-3-oxo-tetra-decanoyl-ACPNADP+ oxidoreductase (EC 1.1.1.100), encoded by A31Q_RS14540. MetaNetX MNXR27650.
- 12-methyl-3-hydroxy-tetra-decanoyl-ACP -> 12-methyl-trans-tetra-dec-2-enoyl-ACP + H2O in the cytosol. 12-methyl-3-hydroxy-tetra-decanoyl-ACP hydro-lyase (EC 4.2.1.59), no gene assigned. MetaNetX MNXR27651.
- 12-methyl-trans-tetra-dec-2-enoyl-ACP + H+ + NADH -> 12-methyl-tetra-decanoyl-ACP + NAD+ in the cytosol. 12-methyl-trans-tetra-dec-2-enoyl-ACPNAD+ oxidoreductase (A-specific) (EC 1.3.1.9), encoded by A31Q_RS13395. MetaNetX MNXR27711.
- 12-methyl-tetra-decanoyl-ACP + H+ + Malonyl-[acyl-carrier protein] -> 14-methyl-3-oxo-hexa-decanoyl-ACP + acyl carrier protein + CO2 in the cytosol. 12-methyl-tetra-decanoyl-ACPmalonyl-[acyl-carrier-protein] C-acyltransferase (decarboxylating) (EC 2.3.1.41), encoded by A31Q_RS14530 and A31Q_RS14550. MetaNetX MNXR47559.
- 14-methyl-3-oxo-hexa-decanoyl-ACP + H+ + NADPH <-> 14-methyl-3-hydroxy-hexa-decanoyl-ACP + NADP+ in the cytosol. 14-methyl-3-oxo-hexa-decanoyl-ACPNADP+ oxidoreductase (EC 1.1.1.100), encoded by A31Q_RS14540. MetaNetX MNXR27654.
- 14-methyl-3-hydroxy-hexa-decanoyl-ACP -> 14-methyl-trans-hexa-dec-2-enoyl-ACP + H2O in the cytosol. 14-methyl-3-hydroxy-hexa-decanoyl-ACP hydro-lyase (EC 4.2.1.59), no gene assigned. MetaNetX MNXR27655.
- 14-methyl-trans-hexa-dec-2-enoyl-ACP + H+ + NADH -> 14-methyl-hexa-decanoyl-ACP + NAD+ in the cytosol. 14-methyl-trans-hexa-dec-2-enoyl-ACPNAD+ oxidoreductase (A-specific) (EC 1.3.1.9), encoded by A31Q_RS13395. MetaNetX MNXR27712.
- 11-methyl-dodecanoyl-ACP + H+ + Malonyl-[acyl-carrier protein] -> 13-methyl-3-oxo-tetra-decanoyl-ACP + acyl carrier protein + CO2 in the cytosol. 11-methyl-dodecanoyl-ACPmalonyl-[acyl-carrier-protein] C-acyltransferase (decarboxylating) (EC 2.3.1.41), encoded by A31Q_RS14530 and A31Q_RS14550. MetaNetX MNXR47565.
- 13-methyl-3-oxo-tetra-decanoyl-ACP + H+ + NADPH <-> 13-methyl-3-hydroxy-tetra-decanoyl-ACP + NADP+ in the cytosol. 13-methyl-3-oxo-tetra-decanoyl-ACPNADP+ oxidoreductase (EC 1.1.1.100), encoded by A31Q_RS14540. MetaNetX MNXR27675.
- 13-methyl-3-hydroxy-tetra-decanoyl-ACP -> 13-methyl-trans-tetra-dec-2-enoyl-ACP + H2O in the cytosol. 13-methyl-3-hydroxy-tetra-decanoyl-ACP hydro-lyase (EC 4.2.1.59), no gene assigned. MetaNetX MNXR27676.
- 13-methyl-trans-tetra-dec-2-enoyl-ACP + H+ + NADH -> 13-methyl-tetra-decanoyl-ACP + NAD+ in the cytosol. 13-methyl-trans-tetra-dec-2-enoyl-ACPNAD+ oxidoreductase (A-specific) (EC 1.3.1.9), encoded by A31Q_RS13395. MetaNetX MNXR27717.
- 13-methyl-tetra-decanoyl-ACP + H+ + Malonyl-[acyl-carrier protein] -> 15-methyl-3-oxo-hexa-decanoyl-ACP + acyl carrier protein + CO2 in the cytosol. 13-methyl-tetra-decanoyl-ACPmalonyl-[acyl-carrier-protein] C-acyltransferase (decarboxylating) (EC 2.3.1.41), encoded by A31Q_RS14530 and A31Q_RS14550. MetaNetX MNXR47566.
- 15-methyl-3-oxo-hexa-decanoyl-ACP + H+ + NADPH <-> 15-methyl-3-hydroxy-hexa-decanoyl-ACP + NADP+ in the cytosol. 15-methyl-3-oxo-hexa-decanoyl-ACPNADP+ oxidoreductase (EC 1.1.1.100), encoded by A31Q_RS14540. MetaNetX MNXR27679.
- 15-methyl-3-hydroxy-hexa-decanoyl-ACP -> 15-methyl-trans-hexa-dec-2-enoyl-ACP + H2O in the cytosol. 15-methyl-3-hydroxy-hexa-decanoyl-ACP hydro-lyase (EC 4.2.1.59), no gene assigned. MetaNetX MNXR27680.
- 15-methyl-trans-hexa-dec-2-enoyl-ACP + H+ + NADH -> 15-methyl-hexa-decanoyl-ACP + NAD+ in the cytosol. 15-methyl-trans-hexa-dec-2-enoyl-ACPNAD+ oxidoreductase (A-specific) (EC 1.3.1.9), encoded by A31Q_RS13395. MetaNetX MNXR27718.
- 12-methyl-tridecanoyl-ACP + H+ + Malonyl-[acyl-carrier protein] -> 14-methyl-3-oxo-pentadecanoyl-ACP + acyl carrier protein + CO2 in the cytosol. 12-methyl-tridecanoyl-ACPmalonyl-[acyl-carrier-protein] C-acyltransferase (decarboxylating) (EC 2.3.1.41), encoded by A31Q_RS14550 and A31Q_RS14530. MetaNetX MNXR47573.
- 14-methyl-3-oxo-pentadecanoyl-ACP + H+ + NADPH <-> 14-methyl-3-hydroxy-pentadecanoyl-ACP + NADP+ in the cytosol. 14-methyl-3-oxo-pentadecanoyl-ACPNADP+ oxidoreductase (EC 1.1.1.100), encoded by A31Q_RS14540. MetaNetX MNXR27704.
- 2-methylpropionyl-ACP,isobutyryl-ACP + H+ + Malonyl-[acyl-carrier protein] -> 4-methyl-3-oxo-pentanoyl-ACP + acyl carrier protein + CO2 in the cytosol. 2-methylpropionyl-ACPmalonyl-[acyl-carrier-protein] C-acyltransferase (decarboxylating) (EC 2.3.1.41), encoded by A31Q_RS14550 and A31Q_RS14530. MetaNetX MNXR47568.
- 4-methyl-3-oxo-pentanoyl-ACP + H+ + NADPH <-> 4-methyl-3-hydroxy-pentanoyl-ACP + NADP+ in the cytosol. 4-methyl-3-oxo-pentanoyl-ACPNADP+ oxidoreductase (EC 1.1.1.100), encoded by A31Q_RS14540. MetaNetX MNXR27684.
- 3-methylbutanoyl-ACP,isovaleryl-ACP + H+ + Malonyl-[acyl-carrier protein] -> 5-methyl-3-oxo-hexanoyl-ACP + acyl carrier protein + CO2 in the cytosol. 3-methylbutanoyl-ACPmalonyl-[acyl-carrier-protein] C-acyltransferase (decarboxylating) (EC 2.3.1.41), encoded by A31Q_RS14530 and A31Q_RS14550. MetaNetX MNXR47561.
- 5-methyl-3-oxo-hexanoyl-ACP + H+ + NADPH <-> 5-methyl-3-hydroxy-hexanoyl-ACP + NADP+ in the cytosol. 5-methyl-3-oxo-hexanoyl-ACPNADP+ oxidoreductase (EC 1.1.1.100), encoded by A31Q_RS14540. MetaNetX MNXR27659.
- 5-methyl-3-hydroxy-hexanoyl-ACP -> 5-methyl-trans-hex-2-enoyl-ACP + H2O in the cytosol. 5-methyl-3-hydroxy-hexanoyl-ACP hydro-lyase (EC 4.2.1.59), no gene assigned. MetaNetX MNXR27660.
- 5-methyl-trans-hex-2-enoyl-ACP + H+ + NADH -> 5-methyl-hexanoyl-ACP + NAD+ in the cytosol. 5-methyl-trans-hex-2-enoyl-ACPNAD+ oxidoreductase (A-specific) (EC 1.3.1.9), encoded by A31Q_RS13395. MetaNetX MNXR27713.
- 5-methyl-hexanoyl-ACP + H+ + Malonyl-[acyl-carrier protein] -> 7-methyl-3-oxo-octanoyl-ACP + acyl carrier protein + CO2 in the cytosol. 5-methyl-hexanoyl-ACPmalonyl-[acyl-carrier-protein] C-acyltransferase (decarboxylating) (EC 2.3.1.41), encoded by A31Q_RS14530 and A31Q_RS14550. MetaNetX MNXR47562.
- 7-methyl-3-oxo-octanoyl-ACP + H+ + NADPH <-> 7-methyl-3-hydroxy-octanoyl-ACP + NADP+ in the cytosol. 7-methyl-3-oxo-octanoyl-ACPNADP+ oxidoreductase (EC 1.1.1.100), encoded by A31Q_RS14540. MetaNetX MNXR27663.
- 7-methyl-3-hydroxy-octanoyl-ACP -> 7-methyl-trans-oct-2-enoyl-ACP + H2O in the cytosol. 7-methyl-3-hydroxy-octanoyl-ACP hydro-lyase (EC 4.2.1.59), no gene assigned. MetaNetX MNXR27664.
- 7-methyl-trans-oct-2-enoyl-ACP + H+ + NADH -> 7-methyl-octanoyl-ACP + NAD+ in the cytosol. 7-methyl-trans-oct-2-enoyl-ACPNAD+ oxidoreductase (A-specific) (EC 1.3.1.9), encoded by A31Q_RS13395. MetaNetX MNXR27714.
- 7-methyl-octanoyl-ACP + H+ + Malonyl-[acyl-carrier protein] -> 9-methyl-3-oxo-decanoyl-ACP + acyl carrier protein + CO2 in the cytosol. 7-methyl-octanoyl-ACPmalonyl-[acyl-carrier-protein] C-acyltransferase (decarboxylating) (EC 2.3.1.41), encoded by A31Q_RS14550 and A31Q_RS14530. MetaNetX MNXR47563.
- 9-methyl-3-oxo-decanoyl-ACP + H+ + NADPH <-> 9-methyl-3-hydroxy-decanoyl-ACP + NADP+ in the cytosol. 9-methyl-3-oxo-decanoyl-ACPNADP+ oxidoreductase (EC 1.1.1.100), encoded by A31Q_RS14540. MetaNetX MNXR27667.
- 9-methyl-3-hydroxy-decanoyl-ACP -> 9-methyl-trans-dec-2-enoyl-ACP + H2O in the cytosol. 9-methyl-3-hydroxy-decanoyl-ACP hydro-lyase (EC 4.2.1.59), no gene assigned. MetaNetX MNXR27668.
- 9-methyl-trans-dec-2-enoyl-ACP + H+ + NADH -> 9-methyl-decanoyl-ACP + NAD+ in the cytosol. 9-methyl-trans-dec-2-enoyl-ACPNAD+ oxidoreductase (A-specific) (EC 1.3.1.9), encoded by A31Q_RS13395. MetaNetX MNXR27715.
- 9-methyl-decanoyl-ACP + H+ + Malonyl-[acyl-carrier protein] -> 11-methyl-3-oxo-dodecanoyl-ACP + acyl carrier protein + CO2 in the cytosol. 9-methyl-decanoyl-ACPmalonyl-[acyl-carrier-protein] C-acyltransferase (decarboxylating) (EC 2.3.1.41), encoded by A31Q_RS14530 and A31Q_RS14550. MetaNetX MNXR47564.
- 11-methyl-3-oxo-dodecanoyl-ACP + H+ + NADPH <-> 11-methyl-3-hydroxy-dodecanoyl-ACP + NADP+ in the cytosol. 11-methyl-3-oxo-dodecanoyl-ACPNADP+ oxidoreductase (EC 1.1.1.100), encoded by A31Q_RS14540. MetaNetX MNXR27671.
- 11-methyl-3-hydroxy-dodecanoyl-ACP -> 11-methyl-trans-dodec-2-enoyl-ACP + H2O in the cytosol. 11-methyl-3-hydroxy-dodecanoyl-ACP hydro-lyase (EC 4.2.1.59), no gene assigned. MetaNetX MNXR27672.
- 11-methyl-trans-dodec-2-enoyl-ACP + H+ + NADH -> 11-methyl-dodecanoyl-ACP + NAD+ in the cytosol. 11-methyl-trans-dodec-2-enoyl-ACPNAD+ oxidoreductase (A-specific) (EC 1.3.1.9), encoded by A31Q_RS13395. MetaNetX MNXR27716.
- 2-methylbutanoyl-ACP,2-methylbutyryl-ACP + H+ + Malonyl-[acyl-carrier protein] -> 4-methyl-3-oxo-hexanoyl-ACP + acyl carrier protein + CO2 in the cytosol. 4-methyl-3-oxo-hexanoyl-ACPmalonyl-[acyl-carrier-protein] C-acyltransferase (decarboxylating) (EC 2.3.1.41), encoded by A31Q_RS14530 and A31Q_RS14550. MetaNetX MNXR47554.
- 4-methyl-3-oxo-hexanoyl-ACP + H+ + NADPH <-> 4-methyl-3-hydroxy-hexanoyl-ACP + NADP+ in the cytosol. 4-methyl-3-oxo-hexanoyl-ACPNADP+ oxidoreductase (EC 1.1.1.100), encoded by A31Q_RS14540. MetaNetX MNXR27634.
- 4-methyl-3-hydroxy-hexanoyl-ACP -> 4-methyl-trans-hex-2-enoyl-ACP + H2O in the cytosol. 4-methyl-3-hydroxy-hexanoyl-ACP hydro-lyase (EC 4.2.1.59), no gene assigned. MetaNetX MNXR27635.
- 4-methyl-trans-hex-2-enoyl-ACP + H+ + NADH -> 4-methyl-hexanoyl-ACP + NAD+ in the cytosol. 4-methyl-trans-hex-2-enoyl-ACPNAD+ oxidoreductase (A-specific) (EC 1.3.1.9), encoded by A31Q_RS13395. MetaNetX MNXR27707.
- 4-methyl-hexanoyl-ACP + H+ + Malonyl-[acyl-carrier protein] -> 6-methyl-3-oxo-octanoyl-ACP + acyl carrier protein + CO2 in the cytosol. 4-methyl-hexanoyl-ACPmalonyl-[acyl-carrier-protein] C-acyltransferase (decarboxylating) (EC 2.3.1.41), encoded by A31Q_RS14550 and A31Q_RS14530. MetaNetX MNXR47555.
- 6-methyl-3-oxo-octanoyl-ACP + H+ + NADPH <-> 6-methyl-3-hydroxy-octanoyl-ACP + NADP+ in the cytosol. 6-methyl-3-oxo-octanoyl-ACPNADP+ oxidoreductase (EC 1.1.1.100), encoded by A31Q_RS14540. MetaNetX MNXR27638.
- 6-methyl-3-hydroxy-octanoyl-ACP -> 6-methyl-trans-oct-2-enoyl-ACP + H2O in the cytosol. 6-methyl-3-hydroxy-octanoyl-ACP hydro-lyase (EC 4.2.1.59), no gene assigned. MetaNetX MNXR27639.
- 6-methyl-trans-oct-2-enoyl-ACP + H+ + NADH -> 6-methyl-octanoyl-ACP + NAD+ in the cytosol. 6-methyl-trans-oct-2-enoyl-ACPNAD+ oxidoreductase (A-specific) (EC 1.3.1.9), encoded by A31Q_RS13395. MetaNetX MNXR27708.
- 6-methyl-octanoyl-ACP + H+ + Malonyl-[acyl-carrier protein] -> 8-methyl-3-oxo-decanoyl-ACP + acyl carrier protein + CO2 in the cytosol. 6-methyl-octanoyl-ACPmalonyl-[acyl-carrier-protein] C-acyltransferase (decarboxylating) (EC 2.3.1.41), encoded by A31Q_RS14550 and A31Q_RS14530. MetaNetX MNXR47556.
- 8-methyl-3-oxo-decanoyl-ACP + H+ + NADPH <-> 8-methyl-3-hydroxy-decanoyl-ACP + NADP+ in the cytosol. 8-methyl-3-oxo-decanoyl-ACPNADP+ oxidoreductase (EC 1.1.1.100), encoded by A31Q_RS14540. MetaNetX MNXR27642.
- 8-methyl-3-hydroxy-decanoyl-ACP -> 8-methyl-trans-dec-2-enoyl-ACP + H2O in the cytosol. 8-methyl-3-hydroxy-decanoyl-ACP hydro-lyase (EC 4.2.1.59), no gene assigned. MetaNetX MNXR27643.
- 8-methyl-trans-dec-2-enoyl-ACP + H+ + NADH -> 8-methyl-decanoyl-ACP + NAD+ in the cytosol. 8-methyl-trans-dec-2-enoyl-ACPNAD+ oxidoreductase (A-specific) (EC 1.3.1.9), encoded by A31Q_RS13395. MetaNetX MNXR27709.
- 8-methyl-decanoyl-ACP + H+ + Malonyl-[acyl-carrier protein] -> 10-methyl-3-oxo-dodecanoyl-ACP + acyl carrier protein + CO2 in the cytosol. 8-methyl-decanoyl-ACPmalonyl-[acyl-carrier-protein] C-acyltransferase (decarboxylating) (EC 2.3.1.41), encoded by A31Q_RS14530 and A31Q_RS14550. MetaNetX MNXR47557.
- 10-methyl-3-oxo-dodecanoyl-ACP + H+ + NADPH <-> 10-methyl-3-hydroxy-dodecanoyl-ACP + NADP+ in the cytosol. 10-methyl-3-oxo-dodecanoyl-ACPNADP+ oxidoreductase (EC 1.1.1.100), encoded by A31Q_RS14540. MetaNetX MNXR27646.
- 10-methyl-3-hydroxy-dodecanoyl-ACP -> 10-methyl-trans-dodec-2-enoyl-ACP + H2O in the cytosol. 10-methyl-3-hydroxy-dodecanoyl-ACP hydro-lyase (EC 4.2.1.59), no gene assigned. MetaNetX MNXR27647.
- 10-methyl-trans-dodec-2-enoyl-ACP + H+ + NADH -> 10-methyl-dodecanoyl-ACP + NAD+ in the cytosol. 10-methyl-trans-dodec-2-enoyl-ACPNAD+ oxidoreductase (A-specific) (EC 1.3.1.9), encoded by A31Q_RS13395. MetaNetX MNXR27710.
- 4-methyl-pentanoyl-ACP + H+ + Malonyl-[acyl-carrier protein] -> 6-methyl-3-oxo-heptanoyl-ACP + acyl carrier protein + CO2 in the cytosol. 4-methyl-pentanoyl-ACPmalonyl-[acyl-carrier-protein] C-acyltransferase (decarboxylating) (EC 2.3.1.41), encoded by A31Q_RS14550 and A31Q_RS14530. MetaNetX MNXR47569.
- 6-methyl-3-oxo-heptanoyl-ACP + H+ + NADPH <-> 6-methyl-3-hydroxy-heptanoyl-ACP + NADP+ in the cytosol. 6-methyl-3-oxo-heptanoyl-ACPNADP+ oxidoreductase (EC 1.1.1.100), encoded by A31Q_RS14540. MetaNetX MNXR27688.
- Butyryl-ACP (n-C4:0ACP) + H+ + Malonyl-[acyl-carrier protein] -> 3-Oxohexanoyl-[acyl-carrier protein] + acyl carrier protein + CO2 in the cytosol. 3-oxoacyl-[acyl-carrier-protein] synthase (n-C6:0) (EC 2.3.1.41), encoded by (A31Q_RS14550 and A31Q_RS14530) or A31Q_RS07855. MetaNetX MNXR81385.
- 3-Oxohexanoyl-[acyl-carrier protein] + H+ + NADPH <-> (R)-3-Hydroxyhexanoyl-[acyl-carrier protein] + NADP+ in the cytosol. 3-oxoacyl-[acyl-carrier-protein] reductase (n-C6:0) (EC 1.1.1.100), encoded by A31Q_RS14540. MetaNetX MNXR68190.
- (R)-3-Hydroxyhexanoyl-[acyl-carrier protein] -> H2O + trans-Hex-2-enoyl-[acyl-carrier protein] in the cytosol. 3-hydroxyacyl-[acyl-carrier-protein] dehydratase (n-C6:0) (EC 4.2.1.59), no gene assigned. MetaNetX MNXR68177.
- H+ + NADH + trans-Hex-2-enoyl-[acyl-carrier protein] -> Hexanoyl-ACP (n-C6:0ACP) + NAD+ in the cytosol. enoyl-[acyl-carrier-protein] reductase (NADH) (n-C6:0) (EC 1.3.1.9), encoded by A31Q_RS13395. MetaNetX MNXR68780.
- H+ + Hexanoyl-ACP (n-C6:0ACP) + Malonyl-[acyl-carrier protein] -> 3-Oxooctanoyl-[acyl-carrier protein] + acyl carrier protein + CO2 in the cytosol. 3-oxoacyl-[acyl-carrier-protein] synthase (n-C8:0) (EC 2.3.1.41), encoded by (A31Q_RS14550 and A31Q_RS14530) or A31Q_RS07855. MetaNetX MNXR81386.
- 3-Oxooctanoyl-[acyl-carrier protein] + H+ + NADPH <-> (R)-3-Hydroxyoctanoyl-[acyl-carrier protein] + NADP+ in the cytosol. 3-oxoacyl-[acyl-carrier-protein] reductase (n-C8:0) (EC 1.1.1.100), encoded by A31Q_RS14540. MetaNetX MNXR68191.
- (R)-3-Hydroxyoctanoyl-[acyl-carrier protein] -> H2O + trans-Oct-2-enoyl-[acyl-carrier protein] in the cytosol. 3-hydroxyacyl-[acyl-carrier-protein] dehydratase (n-C8:0) (EC 4.2.1.59), no gene assigned. MetaNetX MNXR68178.
- H+ + NADH + trans-Oct-2-enoyl-[acyl-carrier protein] -> NAD+ + Octanoyl-ACP (n-C8:0ACP) in the cytosol. enoyl-[acyl-carrier-protein] reductase (NADH) (n-C8:0) (EC 1.3.1.9), encoded by A31Q_RS13395. MetaNetX MNXR68782.
- 6-methyl-heptanoyl-ACP + H+ + Malonyl-[acyl-carrier protein] -> 8-methyl-3-oxo-nonanoyl-ACP + acyl carrier protein + CO2 in the cytosol. 6-methyl-heptanoyl-ACPmalonyl-[acyl-carrier-protein] C-acyltransferase (decarboxylating) (EC 2.3.1.41), encoded by A31Q_RS14530 and A31Q_RS14550. MetaNetX MNXR47570.
- 8-methyl-3-oxo-nonanoyl-ACP + H+ + NADPH <-> 8-methyl-3-hydroxy-nonanoyl-ACP + NADP+ in the cytosol. 8-methyl-3-oxo-nonanoyl-ACPNADP+ oxidoreductase (EC 1.1.1.100), encoded by A31Q_RS14540. MetaNetX MNXR27692.
- 8-methyl-nonanoyl-ACP + H+ + Malonyl-[acyl-carrier protein] -> 10-methyl-3-oxo-undecanoyl-ACP + acyl carrier protein + CO2 in the cytosol. 8-methyl-nonanoyl-ACPmalonyl-[acyl-carrier-protein] C-acyltransferase (decarboxylating) (EC 2.3.1.41), encoded by A31Q_RS14530 and A31Q_RS14550. MetaNetX MNXR47571.
- 10-methyl-3-oxo-undecanoyl-ACP + H+ + NADPH <-> 10-methyl-3-hydroxy-undecanoyl-ACP + NADP+ in the cytosol. 10-methyl-3-oxo-undecanoyl-ACPNADP+ oxidoreductase (EC 1.1.1.100), encoded by A31Q_RS14540. MetaNetX MNXR27696.
- Acetyl-ACP + H+ + Malonyl-[acyl-carrier protein] -> acyl carrier protein + Acetoacetyl-ACP + CO2 in the cytosol. beta-ketoacyl-ACP synthase (EC 2.3.1.41), encoded by (A31Q_RS14530 and A31Q_RS14550) or A31Q_RS07855. MetaNetX MNXR83172.
- Acetoacetyl-ACP + H+ + NADPH <-> (3R)-3-Hydroxyacyl-[acyl-carrier protein] + NADP+ in the cytosol. 3-oxoacyl-[acyl-carrier-protein] reductase (n-C4:0) (EC 1.1.1.100), encoded by A31Q_RS14540. MetaNetX MNXR74285.
- (3R)-3-Hydroxyacyl-[acyl-carrier protein] -> But-2-enoyl-[acyl-carrier protein] + H2O in the cytosol. 3-hydroxyacyl-[acyl-carrier-protein] dehydratase (n-C4:0) (EC 4.2.1.59), no gene assigned. MetaNetX MNXR71008.
- But-2-enoyl-[acyl-carrier protein] + H+ + NADH -> Butyryl-ACP (n-C4:0ACP) + NAD+ in the cytosol. enoyl-[acyl-carrier-protein] reductase (NADH) (n-C4:0) (EC 1.3.1.9), encoded by A31Q_RS13395.
- 12-methyl-trans-tridec-2-enoyl-ACP + H+ + NADH -> 12-methyl-tridecanoyl-ACP + NAD+ in the cytosol. 12-methyl-trans-tridec-2-enoyl-ACPNAD+ oxidoreductase (A-specific) (EC 1.3.1.9), encoded by A31Q_RS13395. MetaNetX MNXR27723.
- 14-methyl-trans-pentadec-2-enoyl-ACP + H+ + NADH -> 14-methyl-pentadecanoyl-ACP + NAD+ in the cytosol. 14-methyl-trans-pentadec-2-enoyl-ACPNAD+ oxidoreductase (A-specific) (EC 1.3.1.9), encoded by A31Q_RS13395. MetaNetX MNXR27724.
- 4-methyl-trans-pent-2-enoyl-ACP + H+ + NADH -> 4-methyl-pentanoyl-ACP + NAD+ in the cytosol. 4-methyl-trans-pent-2-enoyl-ACPNAD+ oxidoreductase (A-specific) (EC 1.3.1.9), encoded by A31Q_RS13395. MetaNetX MNXR27719.
- 6-methyl-trans-hept-2-enoyl-ACP + H+ + NADH -> 6-methyl-heptanoyl-ACP + NAD+ in the cytosol. 6-methyl-trans-hept-2-enoyl-ACPNAD+ oxidoreductase (A-specific) (EC 1.3.1.9), encoded by A31Q_RS13395. MetaNetX MNXR27720.
- 8-methyl-trans-non-2-enoyl-ACP + H+ + NADH -> 8-methyl-nonanoyl-ACP + NAD+ in the cytosol. 8-methyl-trans-non-2-enoyl-ACPNAD+ oxidoreductase (A-specific) (EC 1.3.1.9), encoded by A31Q_RS13395. MetaNetX MNXR27721.
- 2-Methylprop-2-enoyl-CoA + H2O -> (S)-3-Hydroxyisobutyryl-CoA in the cytosol. 3-hydroxyacyl-CoA dehydratase (3-hydroxyisobutyryl-CoA) (EC 4.2.1.17), encoded by A31Q_RS00680 or A31Q_RS07770. MetaNetX MNXR32870.
- 2-methylcrotonoyl-CoA(4-) + H2O <-> (2S,3S)-3-hydroxy-2-methylbutanoyl-CoA(4-) in the cytosol. 2-Methylprop-2-enoyl-CoA (2-Methylbut-2-enoyl-CoA) (EC 4.2.1.17), encoded by A31Q_RS00680 or A31Q_RS07770. MetaNetX MNXR1873.
- (2S,3S)-3-hydroxy-2-methylbutanoyl-CoA(4-) + NAD+ <-> 2-methylacetoacetyl-CoA(4-) + H+ + NADH in the cytosol. 3-hydroxyacyl-CoA dehydrogenase (2-Methylacetoacetyl-CoA) (EC 1.1.1.35), encoded by ((A31Q_RS07770 or A31Q_RS00680) and unknown gene) or (A31Q_RS00680 or A31Q_RS07770). MetaNetX MNXR2909.
- ATP + CoA + tetradecanoate (n-C14:0) -> AMP + Diphosphate + Tetradecanoyl-CoA (n-C14:0CoA) in the cytosol. Fatty-Acid- Coenzyme A Ligase (Tetradecanoate) (EC 6.2.1.3), encoded by WP_001295492.1 or A31Q_RS10570.
- ATP + CoA + Hexadecanoate (n-C16:0) -> AMP + Palmitoyl-CoA (n-C16:0CoA) + Diphosphate in the cytosol. C160 Fatty Acid Activation (EC 6.2.1.3), encoded by WP_001295492.1 or A31Q_RS10570.
- ATP + CoA + Hexadecenoate (n-C16:1) <-> AMP + Hexadecenoyl-CoA (n-C16:1CoA) + Diphosphate in the cytosol. Fatty-Acid- Coenzyme A Ligase (Hexadecenoate), encoded by WP_001295492.1 or A31Q_RS10570. MetaNetX MNXR99156.
- ATP + CoA + octadecanoate (n-C18:0) -> AMP + Diphosphate + Stearoyl-CoA (n-C18:0CoA) in the cytosol. C180 Fatty Acid Activation (EC 6.2.1.3), encoded by A31Q_RS10570 or WP_001295492.1.
- ATP + CoA + octadecenoate (n-C18:1) -> AMP + Octadecenoyl-CoA (n-C18:1CoA) + Diphosphate in the cytosol. C181 Fatty Acid Activation (EC 6.2.1.3), encoded by A31Q_RS10570 or WP_001295492.1.
- ATP + CoA + Fatty acid (Anteiso-C15:0) <-> fa4coa,Anteiso-C15:0 CoA Anteisopentadecanoyl-CoA + AMP + Diphosphate in the cytosol. fatty-acid--CoA ligase (ANTEISO15) (EC 6.2.1.3), encoded by A31Q_RS10570 or WP_001295492.1. MetaNetX MNXR27602.
- ATP + CoA + Fatty acid (Anteiso-C17:0) <-> fa12coa,Anteiso-C17:0 CoA Anteisoheptadecanoyl-CoA + AMP + Diphosphate in the cytosol. fatty-acid--CoA ligase (ANTEISO17) (EC 6.2.1.3), encoded by WP_001295492.1 or A31Q_RS10570. MetaNetX MNXR27605.
- ATP + CoA + Fatty acid (Iso-C14:0) <-> AMP + fa1coa,Iso-C14:0 CoA Isotetradecanoyl-CoA + Diphosphate in the cytosol. fatty-acid--CoA ligase (ISO14) (EC 6.2.1.3), encoded by WP_001295492.1 or A31Q_RS10570. MetaNetX MNXR27601.
- ATP + CoA + Fatty acid (Iso-C15:0) <-> AMP + fa3coa,Iso-C15:0 CoA Isopentadecanoyl-CoA + Diphosphate in the cytosol. fatty-acid--CoA ligase (ISO15) (EC 6.2.1.3), encoded by A31Q_RS10570 or WP_001295492.1. MetaNetX MNXR27603.
- ATP + CoA + Fatty acid (iso-C16:0) <-> AMP + fa6coa,Iso-C16:0 CoA Isohexadecanoyl-CoA + Diphosphate in the cytosol. fatty-acid--CoA ligase (ISO16) (EC 6.2.1.3), encoded by WP_001295492.1 or A31Q_RS10570. MetaNetX MNXR27604.
- ATP + CoA + Fatty acid (Iso-C17:0) <-> AMP + fa11coa, Iso-C17:0 CoA Isoheptadecanoyl-CoA + Diphosphate in the cytosol. fatty-acid--CoA ligase (ISO17) (EC 6.2.1.3), encoded by WP_001295492.1 or A31Q_RS10570. MetaNetX MNXR27606.
- Acetoacetyl-CoA + H+ + NADH <-> (S)-3-hydroxybutanoyl-CoA(4-) + NAD+ in the cytosol. 3-hydroxyacyl-CoA dehydrogenase (acetoacetyl-CoA) (EC 1.1.1.35), encoded by (unknown gene and (A31Q_RS07770 or A31Q_RS00680)) or (A31Q_RS07770 or A31Q_RS00680). MetaNetX MNXR2899.
- (S)-3-hydroxybutanoyl-CoA(4-) <-> crotonoyl-CoA(4-) + H2O in the cytosol. 3-hydroxyacyl-CoA dehydratase (3-hydroxybutanoyl-CoA) (EC 4.2.1.17), encoded by A31Q_RS00680 or A31Q_RS07770. MetaNetX MNXR1863.
- 3-Oxohexanoyl-CoA + H+ + NADH <-> (S)-3-Hydroxyhexanoyl-CoA + NAD+ in the cytosol. 3-hydroxyacyl-CoA dehydrogenase (3-oxohexanoyl-CoA) (EC 1.1.1.35), encoded by (unknown gene and (A31Q_RS07770 or A31Q_RS00680)) or (A31Q_RS00680 or A31Q_RS07770). MetaNetX MNXR2901.
- 3-Oxooctanoyl-CoA + H+ + NADH <-> (S)-3-Hydroxyoctanoyl-CoA + NAD+ in the cytosol. 3-hydroxyacyl-CoA dehydrogenase (3-oxooctanoyl-CoA) (EC 1.1.1.35), encoded by (unknown gene and (A31Q_RS00680 or A31Q_RS07770)) or (A31Q_RS07770 or A31Q_RS00680). MetaNetX MNXR2902.
- (S)-3-Hydroxyoctanoyl-CoA <-> H2O + trans-Oct-2-enoyl-CoA in the cytosol. 3-hydroxyacyl-CoA dehydratase (3-hydroxyoctanoyl-CoA) (EC 4.2.1.17), encoded by A31Q_RS07770 or A31Q_RS00680. MetaNetX MNXR1867.
- 3-Oxodecanoyl-CoA + H+ + NADH <-> (S)-3-Hydroxydecanoyl-CoA + NAD+ in the cytosol. 3-hydroxyacyl-CoA dehydrogenase (3-oxodecanoyl-CoA) (EC 1.1.1.35), encoded by (unknown gene and (A31Q_RS00680 or A31Q_RS07770)) or (A31Q_RS00680 or A31Q_RS07770). MetaNetX MNXR2903.
- (S)-3-Hydroxydecanoyl-CoA <-> trans-Dec-2-enoyl-CoA + H2O in the cytosol. 3-hydroxyacyl-CoA dehydratase (3-hydroxydecanoyl-CoA) (EC 4.2.1.17), encoded by A31Q_RS07770 or A31Q_RS00680. MetaNetX MNXR1868.
- 3-Oxododecanoyl-CoA + H+ + NADH <-> (S)-3-Hydroxydodecanoyl-CoA + NAD+ in the cytosol. 3-hydroxyacyl-CoA dehydrogenase (3-oxododecanoyl-CoA) (EC 1.1.1.35), encoded by ((A31Q_RS07770 or A31Q_RS00680) and unknown gene) or (A31Q_RS07770 or A31Q_RS00680). MetaNetX MNXR2904.
- (S)-3-Hydroxydodecanoyl-CoA <-> trans-Dodec-2-enoyl-CoA + H2O in the cytosol. 3-hydroxyacyl-CoA dehydratase (3-hydroxydodecanoyl-CoA) (EC 4.2.1.17), encoded by A31Q_RS07770 or A31Q_RS00680. MetaNetX MNXR1869.
- 3-Oxotetradecanoyl-CoA + H+ + NADH <-> (S)-3-Hydroxytetradecanoyl-CoA + NAD+ in the cytosol. 3-hydroxyacyl-CoA dehydrogenase (3-oxotetradecanoyl-CoA) (EC 1.1.1.35), encoded by (unknown gene and (A31Q_RS07770 or A31Q_RS00680)) or (A31Q_RS07770 or A31Q_RS00680). MetaNetX MNXR2905.
- (S)-3-Hydroxytetradecanoyl-CoA <-> H2O + trans-Tetradec-2-enoyl-CoA in the cytosol. 3-hydroxyacyl-CoA dehydratase (3-hydroxytetradecanoyl-CoA) (EC 4.2.1.17), encoded by A31Q_RS00680 or A31Q_RS07770. MetaNetX MNXR1870.
- 3-oxopalmitoyl-CoA(4-) + H+ + NADH <-> (S)-3-Hydroxyhexadecanoyl-CoA + NAD+ in the cytosol. 3-hydroxyacyl-CoA dehydrogenase (3-oxohexadecanoyl-CoA) (EC 1.1.1.35), encoded by ((A31Q_RS07770 or A31Q_RS00680) and unknown gene) or (A31Q_RS07770 or A31Q_RS00680). MetaNetX MNXR2906.
- (S)-3-Hydroxyhexadecanoyl-CoA <-> H2O + trans-Hexadec-2-enoyl-CoA in the cytosol. 3-hydroxyacyl-CoA dehydratase (3-hydroxyhexadecanoyl-CoA) (EC 4.2.1.17), encoded by A31Q_RS07770 or A31Q_RS00680. MetaNetX MNXR1871.
- (3S)-3-Hydroxyadipyl-CoA + NAD+ -> H+ + NADH + 3-Oxoadipyl-CoA in the cytosol. 3-hydroxyadipyl-CoA dehydrogenase (NADH) (EC 1.1.1.35), encoded by (unknown gene and (A31Q_RS07770 or A31Q_RS00680)) or (A31Q_RS07770 or A31Q_RS00680). MetaNetX MNXR60328.
- docosanoylcoa + H2O <-> CoA + Behenic acid + H+ in the cytosol. Palmitoyl Coenzyme A Hydrolase, encoded by A31Q_RS08730 or A31Q_RS18270. MetaNetX MNXR103463.
- H2O + tetracosanoyl-CoA (n-C24:0CoA) <-> CoA + H+ + lignocerate in the cytosol. Palmitoyl Coenzyme A Hydrolase (EC 3.1.2.2), encoded by A31Q_RS18270 or A31Q_RS08730.
- H2O + nervonyl coenzyme A <-> CoA + H+ + nervonate in the cytosol. RE3237, encoded by A31Q_RS18270 or A31Q_RS08730. MetaNetX MNXR103843.
- 11-cis-eicosenoyl-CoA + H2O <-> Eicosenoic acid + CoA + H+ in the cytosol. RE3238, encoded by A31Q_RS08730 or A31Q_RS18270. MetaNetX MNXR103844.
- cis-13-docosenoyl-CoA + H2O <-> CoA + docosenoic acid (C22:1) + H+ in the cytosol. RE3239, encoded by A31Q_RS18270 or A31Q_RS08730. MetaNetX MNXR103845.

Genes: A31Q_RS14540, A31Q_RS14550, A31Q_RS14530, A31Q_RS07855, A31Q_RS13395, A31Q_RS00680, A31Q_RS07770, WP_001295492.1, A31Q_RS10570, A31Q_RS08730, A31Q_RS18270